Sulfur metabolism in Streptococcus agalactiae FSL S3 277
Subsystem of AGORA2 Streptococcus agalactiae FSL S3 277, a genome-scale metabolic model of Streptococcus agalactiae FSL S3 277, version 2.01. It holds 5 reactions and 10 genes.

reaction | equation | compartment | EC | gene rule | PMID
ACOASL: S-Alkyl-L-cysteine S-oxide alkyl-sulfenate-lyase | S-Alkyl-L-cysteine S-oxide <-> 2-aminoacrylic acid + Alkyl sulfenate | cytosol | - | WP_000568321.1 or SAG0021_RS116305 | -
H2O2OR: thiol-containing-reductant:hydroperoxide oxidoreductase | 2 Aryl thiol + Hydroperoxide <-> H2O + alcohol + Oxidized thiol-containing reductant (R-S-S-R) | cytosol | - | ahpC [WP_000060538.1] | -
MESAAOR: 2-mercaptoethanesulfonate,acetoacetate:NADP+ oxidoreductase | Acetoacetate + Coenzyme M + NADP+ <-> CO2 + NADPH + 2-(2-Oxopropylthio)ethanesulfonate | cytosol | - | WP_000272352.1 | -
TRDRr: Thioredoxin reductase (EC 1.8.1.9) | H+ + NADPH + Oxidized thioredoxin <-> NADP+ + Reduced thioredoxin | cytosol | 1.8.1.9 | SAG0021_RS118950 or SAG0021_RS118635 | -
TSULST: Thiosulfate thiol sulfurtransferase | 2 Reduced glutathione + thiosulfate(2-) <-> Oxidized glutathione + Hydrogen sulfide + Sulfite | cytosol | - | SAG0021_RS119595 or WP_000639599.1 or WP_000173345.1 or WP_000863499.1 | -